Cardiolipin Biosynthesis CL(18:1(9Z)/18:0/22:5(4Z,7Z,10Z,13Z,16Z)/20:5(5Z,8Z,11Z,14Z,17Z)) (SMP0652683)

Organism: Rattus norvegicus
Category: Metabolite Pathway / Metabolic

Summary:
Cardiolipin (CL) is an important component of the inner mitochondrial membrane where it constitutes about 20% of the total lipid composition. It is essential for the optimal function of numerous enzymes that are involved in mitochondrial energy metabolism (Wikipedia). Cardiolipin biosynthesis occurs mainly in the mitochondria, but there also exists an alternative synthesis route for CDP-diacylglycerol that takes place in the endoplasmic reticulum. This second route may supplement this pathway. All membrane-localized enzymes are coloured dark green in the image. First, dihydroxyacetone phosphate (or glycerone phosphate) from glycolysis is used by the cytosolic enzyme glycerol-3-phosphate dehydrogenase [NAD(+)] to synthesize sn-glycerol 3-phosphate. Second, the mitochondrial outer membrane enzyme glycerol-3-phosphate acyltransferase esterifies an acyl-group to the sn-1 position of sn-glycerol 3-phosphate to form 1-acyl-sn-glycerol 3-phosphate (lysophosphatidic acid or LPA). Third, the enzyme 1-acyl-sn-glycerol-3-phosphate acyltransferase converts LPA into phosphatidic acid (PA or 1,2-diacyl-sn-glycerol 3-phosphate) by esterifying an acyl-group to the sn-2 position of the glycerol backbone. PA is then transferred to the inner mitochondrial membrane to continue cardiolipin synthesis. Fourth, magnesium-dependent phosphatidate cytidylyltransferase catalyzes the conversion of PA into CDP-diacylglycerol. Fifth, CDP-diacylglycerol--glycerol-3-phosphate 3-phosphatidyltransferase synthesizes phosphatidylglycerophosphate (PGP). Sixth, phosphatidylglycerophosphatase and protein-tyrosine phosphatase dephosphorylates PGP to form phosphatidylglycerol (PG). Last, cardiolipin synthase catalyzes the synthesis of cardiolipin by transferring a phosphatidyl group from a second CDP-diacylglycerol to PG. It requires a divalent metal cation cofactor.

References:
PMID 15057822, PMID 22673903, PMID 15489334, PMID 15632090